One subsystem of AGORA2 Bacillus thuringiensis serovar berliner ATCC 10792, a genome-scale metabolic model of Bacillus thuringiensis serovar berliner ATCC 10792, version 2.01: 4 reactions and 4 genes.

1. Adenine Phosphoribosyltransferase, EC 2.4.2.7, 2.4.2.8
   Adenine + 5-Phospho-alpha-D-ribose 1-diphosphate -> AMP + Diphosphate  (cytosol)
   Genes: BTHUR0008_RS21050
   Rhea 16612; KEGG R00190; MetaNetX MNXR95482

2. Guanine Phosphoribosyltransferase, EC 2.4.2.22, 2.4.2.7, 2.4.2.8
   Guanine + 5-Phospho-alpha-D-ribose 1-diphosphate -> GMP + Diphosphate  (cytosol)
   Genes: hpt [BTHUR0008_RS00280] or hpt [BTHUR0008_RS23150]
   Rhea 25427; KEGG R01229; MetaNetX MNXR100409

3. Hypoxanthine Phosphoribosyltransferase (Hypoxanthine), EC 2.4.2.8
   Hypoxanthine + 5-Phospho-alpha-D-ribose 1-diphosphate -> IMP + Diphosphate  (cytosol)
   Genes: hpt [BTHUR0008_RS23150] or hpt [BTHUR0008_RS00280]
   Rhea 17976; KEGG R01132; MetaNetX MNXR100752

4. uracil phosphoribosyltransferase, EC 2.4.2.9
   5-Phospho-alpha-D-ribose 1-diphosphate + uracil -> Diphosphate + UMP  (cytosol)
   Genes: (upp [BTHUR0008_RS25510] or pyrR [BTHUR0008_RS18290]) and pyrR [BTHUR0008_RS18290]
   KEGG R00966; MetaNetX MNXR105142

Subsystem: Nucleotide salvage pathway